Nicotinate and nicotinamide metabolism in Pelobacter propionicus DSM 2379
Subsystem of KBase model GCF_000015045.1, a genome-scale metabolic model of Pelobacter propionicus DSM 2379. It holds 10 reactions and 8 genes.
The model file names no subsystems; reactions are grouped by the subsystem or pathway that their identifiers have in BiGG, VMH, KEGG or MetaCyc, so a group may be only a fragment of its pathway.

1. Nicotinamide ribonucleotide phosphohydrolase, EC 3.1.3.5
   H2O + Nicotinamide ribonucleotide -> Phosphate + N-Ribosylnicotinamide  (cytosol)
   Genes: PPRO_RS13875
   KEGG R02323

2. ATP:NAD+ 2'-phosphotransferase, EC 2.7.1.23
   ATP + NAD <-> NADP + ADP + H+  (cytosol)
   Genes: PPRO_RS07865
   KEGG R00104

3. L-aspartate:oxygen oxidoreductase, EC 1.4.3.16
   O2 + L-Aspartate -> H2O2 + H+ + Iminoaspartate  (cytosol)
   Genes: PPRO_RS08655
   KEGG R00481

4. glycerone phosphate:iminosuccinate alkyltransferase (cyclizing), EC 2.5.1.72
   Glycerone-phosphate + Iminoaspartate -> 2 H2O + Phosphate + Quinolinate  (cytosol)
   Genes: PPRO_RS17775
   KEGG R04292

5. Nicotinate-nucleotide:pyrophosphate phosphoribosyltransferase (carboxylating), EC 2.4.2.19
   H+ + PRPP + Quinolinate -> CO2 + PPi + Nicotinate ribonucleotide  (cytosol)
   Genes: PPRO_RS03185
   KEGG R03348

6. Nicotinate D-ribonucleotide phosphohydrolase, EC 3.1.3.5
   H2O + Nicotinate ribonucleotide -> Phosphate + Nicotinate D-ribonucleoside  (cytosol)
   Genes: PPRO_RS13875
   KEGG R03346

7. ATP:nicotinamide-nucleotide adenylyltransferase, EC 2.7.7.1, 2.7.7.18
   ATP + Nicotinate ribonucleotide <-> PPi + Deamido-NAD  (cytosol)
   Genes: PPRO_RS17975
   KEGG R03005

8. Deamido-NAD+:L-glutamine amido-ligase (AMP-forming), EC 6.3.5.1
   H2O + ATP + L-Glutamine + Deamido-NAD -> NAD + PPi + AMP + L-Glutamate + 2 H+  (cytosol)
   Genes: PPRO_RS10750
   KEGG R00257

9. deamido-NAD+:ammonia ligase (AMP-forming), EC 6.3.1.5, 6.3.5.1
   ATP + NH3 + Deamido-NAD -> NAD + PPi + AMP + 2 H+  (cytosol)
   Genes: PPRO_RS10750 and PPRO_RS14220
   KEGG R00189

10. Nicotinate D-ribonucleotide:diphosphate phosphoribosyltransferase, EC 2.4.2.11
   PRPP + Niacin -> PPi + Nicotinate ribonucleotide  (cytosol)
   KEGG R01724

Genes: PPRO_RS17775, PPRO_RS13875, PPRO_RS10750, PPRO_RS03185, PPRO_RS17975, PPRO_RS07865, PPRO_RS08655, PPRO_RS14220